Tyrosine metabolism - Listeria monocytogenes 08-5578 (serotype 1/2a)
KEGG pathway lmn00350
Organism: Listeria monocytogenes 08-5578 (serotype 1/2a) (Prokaryotes > Bacteria > Bacilli > Listeria)
Genes are placed on KEGG's reference pathway by orthology. The organism may not use every step.
Class: Metabolism > Amino acid metabolism

Reactions:
  L-Tyrosine <=> 3-(4-Hydroxyphenyl)pyruvate. L-Tyrosine + 2-Oxoglutarate <=> 3-(4-Hydroxyphenyl)pyruvate + L-Glutamate (R00734, EC 2.6.1.1, 2.6.1.9). Catalysed by aspartate aminotransferase: aspB (LM5578_2098); histidinol-phosphate aminotransferase: hisC (LM5578_2126).
  Succinate semialdehyde => Succinate. Succinate semialdehyde + NAD+ + H2O <=> Succinate + NADH + H+ (R00713, EC 1.2.1.16). Catalysed by succinate-semialdehyde dehydrogenase / glutarate-semialdehyde dehydrogenase: LM5578_0994.
  Succinate semialdehyde => Succinate. Succinate semialdehyde + NADP+ + H2O <=> Succinate + NADPH + H+ (R00714, EC 1.2.1.16, 1.2.1.79). Catalysed by succinate-semialdehyde dehydrogenase / glutarate-semialdehyde dehydrogenase: LM5578_0994.
  3,4-Dihydroxyphenylethyleneglycol <=> 3,4-Dihydroxymandelaldehyde. 3,4-Dihydroxyphenylethyleneglycol + NAD+ <=> 3,4-Dihydroxymandelaldehyde + NADH + H+ (R04880, EC 1.1.1.1). Catalysed by acetaldehyde dehydrogenase / alcohol dehydrogenase: LM5578_1781.

Compounds on the reference map, across all species:
Pyruvate; Succinate; L-Tyrosine; Fumarate; Phenol; Acetoacetate; Succinate semialdehyde; 3,4-Dihydroxy-L-phenylalanine; Tyramine; Hydroquinone; Homogentisate; L-Noradrenaline; 2,5-Dihydroxybenzoate; 4-Hydroxyphenylacetate; L-Adrenaline; 4-Coumarate; Dopaquinone; 4-Maleylacetoacetate; 3,5-Diiodo-L-tyrosine; 4-Fumarylacetoacetate; 3,4-Dihydroxyphenylacetate; 3-(4-Hydroxyphenyl)pyruvate; Maleic acid; L-Dopachrome; Thyroxine; Rosmarinate; Maleylpyruvate; N-Methyltyramine; Triiodothyronine; 3-Fumarylpyruvate; 3-Iodo-L-tyrosine; 2-Oxohept-3-enedioate; 4-Chlorophenylacetate; Dopamine; 4-Hydroxyphenylacetaldehyde; (R)-3-(4-Hydroxyphenyl)lactate; 3,4-Dihydroxyphenylacetaldehyde; 3-(3,4-Dihydroxyphenyl)pyruvate; 5-Carboxy-2-oxohept-3-enedioate; 5,6-Dihydroxyindole-2-carboxylate; 5-Carboxymethyl-2-hydroxymuconate; 3-Amino-3-(4-hydroxyphenyl)propanoate; 2-Hydroxy-5-carboxymethylmuconate semialdehyde; 4-(L-Alanin-3-yl)-2-hydroxy-cis,cis-muconate 6-semialdehyde; 5-(L-Alanin-3-yl)-2-hydroxy-cis,cis-muconate 6-semialdehyde; 4-Hydroxyphenylacetyl-CoA; 2-Hydroxy-3-(4-hydroxyphenyl)propenoate; 3,4-Dihydroxyphenylethyleneglycol; 3,4-Dihydroxymandelaldehyde; 5,6-Dihydroxyindole; Indole-5,6-quinone; 3,4-Dihydroxymandelate; 3-Methoxy-4-hydroxyphenylacetaldehyde; Homovanillate; 3-Methoxy-4-hydroxyphenylglycolaldehyde; 3-Methoxy-4-hydroxymandelate; Gentisate aldehyde; 3-Methoxytyramine; L-Metanephrine; L-Normetanephrine; 3-Hydroxyphenylacetate; 3-Methoxy-4-hydroxyphenylethyleneglycol; 4-Hydroxyphenylacetylglutamic acid; p-Hydroxyphenylacetylglycine; 2-Hydroxyhepta-2,4-dienedioate; 2-Carboxy-2,3-dihydro-5,6-dihydroxyindole; 4-Hydroxyphenylethanol; Salidroside; Stizolobate; Stizolobinate; Hordenine; 2,4-Dihydroxyhept-2-enedioate; 3,4-Dihydroxyphenylpropanoate; Cysteinyldopa; Phaeomelanin; Eumelanin; 5,6-Indolequinone-2-carboxylic acid; (R)-3-(3,4-Dihydroxyphenyl)lactate

Related pathways:
  Citrate cycle (TCA cycle); Phenylalanine metabolism; Phenylalanine, tyrosine and tryptophan biosynthesis; Pyruvate metabolism; Butanoate metabolism
